L-glutamine biosynthesis III in Stanieria cyanosphaera
Subsystem of Stanieria-Cyanosphaera (paromita98/RECONSTRUCTION-OF-GENOME-SCALE-METABOLIC-MODEL), a genome-scale metabolic model of Stanieria cyanosphaera. It holds 20 reactions and 6 genes.

1. ATP:pyruvate,phosphate phosphotransferase, EC 2.7.9.1
   Phosphate + Pyruvate + ATP -> PPi + 2 H+ + AMP + Phosphoenolpyruvate  (cytosol)

2. phosphate:oxaloacetate carboxy-lyase (adding phosphate;phosphoenolpyruvate-forming), EC 4.1.1.31
   H2O + CO2 + Phosphoenolpyruvate -> Phosphate + H+ + Oxaloacetate  (cytosol)
   Genes: NC_019748_1_4270648_4273689

3. acetyl-CoA:oxaloacetate C-acetyltransferase (thioester-hydrolysing), EC 2.3.3.3, 2.3.3.16, 2.3.3.1, 4.1.3.7
   H2O + Acetyl-CoA + Oxaloacetate -> H+ + CoA + Citrate  (cytosol)
   Genes: NC_019748_1_1416239_1415154

4. citrate hydroxymutase, EC 4.2.1.3, 4.2.1.4
   Citrate <-> Isocitrate  (cytosol)
   Genes: NC_019748_1_3231240_3233834

5. Isocitrate:NADP+ oxidoreductase (decarboxylating), EC 1.1.1.42
   NADP + Isocitrate -> CO2 + 2-Oxoglutarate + NADPH  (cytosol)
   Genes: NC_019748_1_4218202_4216796

6. L-Glutamate:ferredoxin oxidoreductase (transaminating), EC 1.4.7.1
   2 H+ + 2-Oxoglutarate + L-Glutamine + 2 Reducedferredoxin -> 2 L-Glutamate + 2 Oxidizedferredoxin  (cytosol)
   Genes: NC_019748_1_2537841_2542487 or NC_019748_1_2594417_2598886

7. Isocitrate:NAD+ oxidoreductase (decarboxylating), EC 1.1.1.286, 1.1.1.41
   NAD + Isocitrate -> CO2 + NADH + 2-Oxoglutarate  (cytosol)

8. Isocitrate:NADP+ oxidoreductase (decarboxylating), EC 1.1.1.42
   NADP + Isocitrate <-> H+ + NADPH + Oxalosuccinate  (cytosol)
   Genes: NC_019748_1_4218202_4216796

9. oxalosuccinate carboxy-lyase (2-oxoglutarate-forming), EC 1.1.1.42
   H+ + Oxalosuccinate -> CO2 + 2-Oxoglutarate  (cytosol)
   Genes: NC_019748_1_4218202_4216796

10. Isocitrate:NADP+ oxidoreductase, EC 1.1.1.42
   NADP + D-threo-Isocitric acid <-> H+ + NADPH + Oxalosuccinate  (cytosol)
   Genes: NC_019748_1_4218202_4216796

11. Isocitrate:NADP+ oxidoreductase, EC 1.1.1.42
   NADP + D-erythro-Isocitric acid <-> H+ + NADPH + Oxalosuccinate  (cytosol)
   Genes: NC_019748_1_4218202_4216796

12. isocitrate hydro-lyase (cis-aconitate-forming), EC 4.2.1.3, 4.2.1.4
   Isocitrate <-> H2O + cis-Aconitate  (cytosol)
   Genes: NC_019748_1_3231240_3233834

13. citrate hydro-lyase (cis-aconitate-forming), EC 4.2.1.3, 4.2.1.4
   Citrate <-> H2O + cis-Aconitate  (cytosol)
   Genes: NC_019748_1_3231240_3233834

14. isocitrate hydro-lyase (cis-aconitate-forming), EC 4.2.1.3, 4.2.1.4
   D-threo-Isocitric acid <-> H2O + cis-Aconitate  (cytosol)
   Genes: NC_019748_1_3231240_3233834

15. isocitrate hydro-lyase (cis-aconitate-forming), EC 4.2.1.3, 4.2.1.4
   D-erythro-Isocitric acid <-> H2O + cis-Aconitate  (cytosol)
   Genes: NC_019748_1_3231240_3233834

16. citrate hydroxymutase, EC 4.2.1.3, 4.2.1.4
   Citrate <-> D-threo-Isocitric acid  (cytosol)
   Genes: NC_019748_1_3231240_3233834

17. Isocitrate:NADP+ oxidoreductase (decarboxylating), EC 1.1.1.42
   NADP + D-threo-Isocitric acid -> CO2 + 2-Oxoglutarate + NADPH  (cytosol)
   Genes: NC_019748_1_4218202_4216796

18. isocitrate dehydrogenase (NAD+), EC 1.1.1.286, 1.1.1.41
   NAD + D-threo-Isocitric acid -> CO2 + NADH + 2-Oxoglutarate  (cytosol)

19. citrate hydroxymutase, EC 4.2.1.3, 4.2.1.4
   Citrate <-> D-erythro-Isocitric acid  (cytosol)
   Genes: NC_019748_1_3231240_3233834

20. Isocitrate:NADP+ oxidoreductase (decarboxylating), EC 1.1.1.42
   NADP + D-erythro-Isocitric acid -> CO2 + 2-Oxoglutarate + NADPH  (cytosol)
   Genes: NC_019748_1_4218202_4216796